Pyrimidine metabolism in Homo sapiens
Subsystem of blankName (saracardoso/Metabolic_Models), a genome-scale metabolic model of Homo sapiens. It holds 73 reactions and 75 genes.

1. MAR04030, EC 2.7.4.6
   ADP + CTP <-> ATP + CDP  (mitochondria)
   Genes: NME1-NME2 or NME3 or NME4 or NME5 or NME7 or NME6 or NME1 or NME2
   Evidence: PMID 132087

2. MAR04670, EC 2.7.4.6
   ADP + dCTP -> ATP + dCDP  (cytosol)
   Genes: NME1-NME2 or NME3 or NME4 or NME5 or NME7 or NME6 or NME1 or NME2
   Evidence: PMID 11768308, 2546816, 2832402 Closed in the default model.

3. MAR04512, EC 2.7.4.14
   ADP + dCDP <-> ATP + dCMP  (cytosol)
   Genes: CMPK1
   Evidence: PMID 10462544, 11912132

4. MAR04510, EC 3.1.3.5
   dCMP + H2O -> deoxycytidine + Pi  (cytosol)
   Genes: ACP3 or NT5C2 or NT5C1A or NT5C3A or NT5C or NT5E or NT5C3B or RBAK or NT5C1B or NT5M or NT5C1B-RDH14
   Evidence: PMID 11690631, 17405878, 6284244, 7999131 Closed in the default model.

5. MAR04513, EC 2.7.1.74
   ATP + deoxycytidine -> ADP + dCMP + H+  (cytosol)
   Genes: DCK
   Evidence: PMID 12036920, 1657002, 213049, 8399394, 9342341, 9593124

6. MAR04514, EC 3.5.4.14
   deoxycytidine + H2O -> deoxyuridine + NH3  (cytosol)
   Genes: AICDA or CDA Closed in the default model.

7. MAR06623, EC 2.7.1.21
   deoxyuridine + dGTP -> dGDP + dUMP + H+  (cytosol)
   Genes: TK1
   Evidence: PMID 11812127

8. MAR04642, EC 3.1.3.-
   dUMP + H2O -> deoxyuridine + Pi  (cytosol)
   Genes: NT5C or NT5M Closed in the default model.

9. MAR04644, EC 2.1.1.45
   5,10-methylene-THF + dUMP <-> dihydrofolate + dTMP  (cytosol)
   Genes: TYMS
   Evidence: PMID 15375535, 15992031, 34155, 3567221, 8621617

10. MAR04056, EC 3.1.3.5, 3.1.3.35
   dTMP + H2O -> Pi + thymidine  (cytosol)
   Genes: ACP3 or NT5C2 or NT5C1A or NT5C3A or NT5C or NT5E or NT5C3B or RBAK or NT5C1B or NT5M or NT5C1B-RDH14
   Evidence: PMID 14235544, 15262124, 15990964 Closed in the default model.

11. MAR04485, EC 2.4.2.1, 2.4.2.4
   2-deoxy-D-ribose-1-phosphate + thymine <-> Pi + thymidine  (cytosol)
   Genes: TYMP or PNP
   Evidence: PMID 15262124, 15990964

12. MAR04637, EC 2.7.4.12, 2.7.4.9
   ADP + dTDP <-> ATP + dTMP  (cytosol)
   Genes: DTYMK
   Evidence: PMID 8845311

13. MAR04675, EC 2.7.4.6
   ATP + dUDP -> ADP + dUTP  (mitochondria)
   Genes: NME1-NME2 or NME3 or NME4 or NME5 or NME7 or NME6 or NME1 or NME2
   Evidence: PMID 132087

14. MAR04643, EC 3.6.1.23, 3.6.1.19
   dUTP + H2O -> dUMP + H+ + PPi  (mitochondria)
   Genes: ITPA or DUT
   Evidence: PMID 8631816

15. MAR06621, EC 1.17.4.1
   dUTP + H2O + oxidized thioredoxin <-> thioredoxin + UTP  (mitochondria)
   Genes: (RRM2B and TXN2 and RRM1 and RRM2) or (RRM2B and TXN and RRM1 and RRM2)
   Evidence: PMID 6997299, 8483833

16. Ribonucleoside-Diphosphate Reductase, EC 1.17.4.1
   thioredoxin + UTP -> dUTP + H2O + oxidized thioredoxin  (mitochondria)
   Evidence: PMID 6997299, 8483833 Closed in the default model.

17. MAR06615, EC 2.7.4.6
   dADP + dTTP -> dATP + dTDP  (mitochondria)
   Genes: NME1-NME2 or NME3 or NME4 or NME5 or NME7 or NME6 or NME1 or NME2
   Evidence: PMID 3026468 Closed in the default model.

18. MAR06612, EC 2.7.4.9
   dADP + dTDP <-> dATP + dTMP  (mitochondria)
   Genes: DTYMK
   Evidence: PMID 8024690

19. MAR04484, EC 3.1.3.5, 3.1.3.35
   dTMP + H2O -> Pi + thymidine  (mitochondria)
   Genes: ACP3 or NT5C2 or NT5C1A or NT5C3A or NT5C or NT5E or NT5C3B or RBAK or NT5C1B or NT5M or NT5C1B-RDH14
   Evidence: PMID 14235544, 15262124, 15990964 Closed in the default model.

20. DTMP Kinase in Mitochondria
   ATP + dTMP -> ADP + dTDP  (mitochondria)
   Genes: DTYMK
   Evidence: PMID 17403938

21. MAR06616, EC 2.7.4.6
   dADP + dTTP -> dATP + dTDP  (nucleus)
   Genes: NME1-NME2 or NME3 or NME4 or NME5 or NME7 or NME6 or NME1 or NME2
   Evidence: PMID 3026468 Closed in the default model.

22. MAR03793, EC 2.6.1.40
   2-methyl-3-oxopropanoate + alanine <-> D-3-amino-isobutanoate + pyruvate  (mitochondria)
   Genes: AGXT2
   Evidence: PMID 5773299

23. MAR03931, EC 1.8.1.9
   H+ + NADPH + oxidized thioredoxin -> NADP+ + thioredoxin  (cytosol)
   Genes: TXNRD2 or TXNRD3 or TXNRD1
   Evidence: PMID 10462449, 11060283, 15110392

24. MAR04008, EC 2.7.4.14, 2.7.4.4
   ADP + UDP <-> ATP + UMP  (cytosol)
   Genes: CMPK1
   Evidence: PMID 10462544, 11912132, 132087, 7581800, 8867780

25. MAR03970, EC 3.1.3.5
   H2O + UMP -> Pi + uridine  (cytosol)
   Genes: NT5C2 or NT5C1A or NT5C3A or NT5C or NT5E or NT5C3B or NT5C1B or NT5M or NT5C1B-RDH14 Closed in the default model.

26. MAR03969, EC 2.7.1.48
   ITP + uridine -> H+ + IDP + UMP  (cytosol)
   Genes: UCK1 or UCK2 Closed in the default model.

27. MAR04579, EC 2.4.2.3
   Pi + uridine <-> ribose-1-phosphate + uracil  (cytosol)
   Genes: UPP2 or UPP1
   Evidence: PMID 8339277

28. MAR04343, EC 2.4.2.9
   PRPP + uracil -> PPi + UMP  (cytosol)
   Genes: UPRT Closed in the default model.

29. MAR04345, EC 1.3.1.2
   5,6-Dihydrouracil + NADP+ <-> H+ + NADPH + uracil  (cytosol)
   Genes: DPYD
   Evidence: PMID 15450176, 8429016

30. MAR05299, EC 2.7.1.48
   ATP + uridine -> ADP + H+ + UMP  (cytosol)
   Genes: UCK1 or UCK2 or UCKL1
   Evidence: PMID 11306702, 9923963 Closed in the default model.

31. MAR05352, EC 2.7.1.48
   dUTP + uridine -> dUDP + H+ + UMP  (cytosol)
   Genes: UCK1 or UCK2 or UCKL1
   Evidence: PMID 11306702, 11494055, 64250, 9923963 Closed in the default model.

32. MAR04034, EC 6.3.5.5
   2 ATP + glutamine + H2O + HCO3- -> 2 ADP + carbamoyl-phosphate + glutamate + 2 H+ + Pi  (cytosol)
   Genes: CAD
   Evidence: PMID 2472341, 29209, 8089153

33. MAR04050, EC 2.1.3.2
   H+ + N-carbamoyl-L-aspartate + Pi <-> aspartate + carbamoyl-phosphate  (cytosol)
   Genes: CAD
   Evidence: PMID 13319326, 29209

34. MAR04036, EC 4.1.1.23
   H+ + orotidine-5-phosphate -> CO2 + UMP  (cytosol)
   Genes: UMPS
   Evidence: PMID 856170, 8631878, 9042911 Closed in the default model.

35. MAR04059, EC 3.6.1.5, 3.6.1.6
   H2O + UDP -> H+ + Pi + UMP  (endoplasmic reticulum)
   Genes: ENTPD2 or ENTPD1 or ENTPD3 or CANT1 or ENTPD5 or ENTPD8 or ENTPD4 or ENTPD6
   Evidence: PMID 10858452

36. MAR04060, EC 3.6.1.5, 3.6.1.6
   H2O + UDP -> H+ + Pi + UMP  (extracellular)
   Genes: ENTPD2 or ENTPD1 or ENTPD3 or CANT1 or ENTPD5 or ENTPD8 or ENTPD4 or ENTPD6
   Evidence: PMID 10858452 Closed in the default model.

37. MAR04127, EC 3.6.1.8, 3.6.1.9, 3.6.1.45
   H2O + UDP-glucose -> glucose-1-phosphate + 2 H+ + UMP  (cytosol)
   Genes: ENPP3 or NUDT14 or ENPP1
   Evidence: PMID 11579996, 11946484, 12429023, 12846830, 1315502, 2822037, 2848456, 3001038, 4403504, 7532398, 7860751, 8001561 Closed in the default model.

38. MAR04177, EC 3.1.3.5
   CMP + H2O -> cytidine + Pi  (cytosol)
   Genes: ACP3 or NT5C2 or NT5C1A or NT5C3A or NT5C or NT5E or NT5C3B or RBAK or NT5C1B or NT5M or NT5C1B-RDH14
   Evidence: PMID 7479738

39. MAR04182, EC 2.7.1.-
   cytidine + GTP -> CMP + GDP + H+  (cytosol)
   Genes: FAM20B or FN3KRP or NOL9 or FN3K or FGGY Closed in the default model.

40. MAR04580, EC 3.5.4.5
   cytidine + H2O -> NH3 + uridine  (cytosol)
   Genes: AICDA or CDA or APOBEC4
   Evidence: PMID 17066440, 17560270, 17640070, 17672864, 18306229 Closed in the default model.

41. MAR04676, EC 2.7.1.48
   cytidine + dUTP -> CMP + dUDP + H+  (cytosol)
   Genes: UCK1 or UCK2 or UCKL1
   Evidence: PMID 11306702, 9923963 Closed in the default model.

42. MAR04179, EC 3.1.3.5
   CMP + H2O -> cytidine + Pi  (extracellular)
   Genes: ACP3 or NT5C2 or NT5C1A or NT5C3A or NT5C or NT5E or NT5C3B or RBAK or NT5C1B or NT5M or NT5C1B-RDH14
   Evidence: PMID 7479738 Closed in the default model.

43. MAR04192, EC 3.6.1.5
   CTP + H2O -> CDP + H+ + Pi  (extracellular)
   Genes: ENTPD1 or ENTPD3 or ENTPD8
   Evidence: PMID 15652174, 16752921, 17095758

44. MAR04183, EC 3.6.1.5
   CDP + H2O -> CMP + H+ + Pi  (extracellular)
   Genes: ENTPD1 or ENTPD3 or ENTPD8
   Evidence: PMID 15652174, 16752921, 17095758 Closed in the default model.

45. MAR04210, EC 2.7.1.40
   H+ + PEP + UDP -> pyruvate + UTP  (cytosol)
   Genes: PKM or PKLR
   Evidence: PMID 1009117, 7154942 Closed in the default model.

46. MAR06627, EC 2.7.1.40
   dTDP + H+ + PEP <-> dTTP + pyruvate  (cytosol)
   Genes: PKM or PKLR
   Evidence: PMID 8967971, 10585400

47. MAR06614, EC 2.7.4.6
   dADP + dTTP <-> dATP + dTDP  (cytosol)
   Genes: NME1-NME2 or NME3 or NME4 or NME5 or NME7 or NME6 or NME1 or NME2
   Evidence: PMID 3026468

48. MAR04635, EC 2.7.4.6
   ADP + dTTP -> ATP + dTDP  (cytosol)
   Genes: NME1-NME2 or NME3 or NME4 or NME5 or NME7 or NME6 or NME1 or NME2
   Evidence: PMID 132087 Closed in the default model.

49. MAR04006, EC 2.7.4.6
   ADP + UTP -> ATP + UDP  (cytosol)
   Genes: NME1-NME2 or NME3 or NME4 or NME5 or NME7 or NME6 or NME1 or NME2
   Evidence: PMID 132087 Closed in the default model.

50. MAR04032, EC 6.3.4.2
   ATP + NH3 + UTP -> ADP + CTP + H+ + Pi  (cytosol)
   Genes: CTPS2 or CTPS1
   Evidence: PMID 10064135, 7695960, 8365402, 932036

51. MAR04028, EC 2.7.4.6
   ADP + CTP -> ATP + CDP  (cytosol)
   Genes: NME1-NME2 or NME3 or NME4 or NME5 or NME7 or NME6 or NME1 or NME2
   Evidence: PMID 132087 Closed in the default model.

52. MAR04194, EC 6.3.4.2
   ATP + glutamine + H2O + UTP -> ADP + CTP + glutamate + 2 H+ + Pi  (cytosol)
   Genes: CTPS2 or CTPS1
   Evidence: PMID 16820675, 932036

53. MAR04211, EC 3.6.1.19
   H2O + UTP -> H+ + PPi + UMP  (extracellular)
   Genes: ITPA
   Evidence: PMID 15652174, 16752921, 17095758

54. MAR04346, EC 3.5.2.2
   5,6-Dihydrouracil + H2O -> 3-ureidopropionate + H+  (cytosol)
   Genes: DPYSL2 or DPYSL3 or DPYS
   Evidence: PMID 2827580 Closed in the default model.

55. MAR04470, EC 1.3.1.2
   H+ + NADH + thymine -> dihydrothymine + NAD+  (cytosol)
   Genes: DPYD
   Evidence: PMID 1260500, 8615641 Closed in the default model.

56. MAR04736, EC 3.5.2.2
   dihydrothymine + H2O -> 3-ureidoisobutyrate + H+  (cytosol)
   Genes: DPYS
   Evidence: PMID 17065093 Closed in the default model.

57. MAR04819, EC 3.5.1.6
   3-ureidoisobutyrate + H+ + H2O -> CO2 + D-3-amino-isobutanoate + NH3  (cytosol)
   Genes: UPB1
   Evidence: PMID 10542323, 3678231 Closed in the default model.

58. Beta-Ureidopropionase (D-3-Amino-Isobutanoate Forming), EC 3.5.1.6
   3-ureidoisobutyrate + 2 H+ + H2O -> CO2 + D-3-amino-isobutanoate + NH4+  (cytosol)
   Genes: UPB1
   Evidence: PMID 11508704, 5773299 Closed in the default model.

59. MAR04471, EC 1.3.1.2
   H+ + NADH + thymine -> dihydrothymine + NAD+  (mitochondria)
   Genes: DPYD
   Evidence: PMID 1260500, 8615641 Closed in the default model.

60. MAR04472, EC 1.3.1.2
   H+ + NADPH + thymine -> dihydrothymine + NADP+  (cytosol)
   Genes: DPYD
   Evidence: PMID 15450176 Closed in the default model.

61. MAR04577, EC 2.4.2.10
   orotidine-5-phosphate + PPi -> orotate + PRPP  (cytosol)
   Genes: UMPS
   Evidence: PMID 6338005 Closed in the default model.

62. MAR04575, EC 1.3.5.2, 1.3.1.14
   (S)-dihydroorotate [cytosol] + ubiquinone [mitochondria] <-> orotate [cytosol] + ubiquinol [mitochondria]
   Genes: DHODH
   Evidence: PMID 184741, 199900, 216313, 2540819, 3733756, 6186531, 7196415, 8925840, 9179295

63. MAR04608, EC 3.5.2.3
   (S)-dihydroorotate + H2O <-> H+ + N-carbamoyl-L-aspartate  (cytosol)
   Genes: CAD
   Evidence: PMID 2903106, 4831620

64. MAR04672, EC 3.5.4.13
   dCTP + H2O -> dUTP + NH3  (cytosol) Closed in the default model.

65. MAR04673, EC 2.7.4.6
   ADP + dUTP -> ATP + dUDP  (cytosol)
   Genes: NME1-NME2 or NME3 or NME4 or NME5 or NME7 or NME6 or NME1 or NME2
   Evidence: PMID 132087 Closed in the default model.

66. DUTP Diphosphatase
   dUTP + H2O -> dUMP + H+ + PPi  (cytosol) Closed in the default model.

67. MAR06622, EC 1.17.4.1
   thioredoxin + UTP -> dUTP + H2O + oxidized thioredoxin  (nucleus)
   Genes: (RRM2B and TXN2 and RRM1 and RRM2) or (RRM2B and TXN and RRM1 and RRM2)
   Evidence: PMID 6997299, 8483833 Closed in the default model.

68. MAR06624, EC 2.7.1.21
   deoxyuridine + dGTP -> dGDP + dUMP + H+  (mitochondria)
   Genes: TK2
   Evidence: PMID 11812127

69. MAR08072
   2-deoxy-D-ribose-1-phosphate + H2O -> deoxyribose + Pi  (cytosol)

70. MAR08637
   cytosine + H2O -> NH3 + uracil  (cytosol)

71. 2-Deoxyguanosine 5-Triphosphate Pyrophosphohydrolase, EC 3.6.1.19
   H2O + dGTP <-> H+ + PPi + dGMP  (extracellular)
   Genes: ITPA
   Evidence: PMID 15652174, 16752921, 17095758

72. DTTP Nucleotidohydrolase, EC 3.6.1.39
   H2O + dTTP -> H+ + Pi + dTDP  (extracellular)
   Genes: ENTPD1 or ENTPD3 or ENTPD8
   Evidence: PMID 1320895, 6097526, 6297538 Closed in the default model.

73. DTDP Diphosphohydrolase, EC 3.6.1.5
   H2O + dTDP -> H+ + Pi + dTMP  (extracellular)
   Genes: ENTPD1 or ENTPD3 or ENTPD8
   Evidence: PMID 15652174, 16752921, 17095758 Closed in the default model.